A KEGG organism pathway
Organism: Enterobacter ludwigii EN-119 (Prokaryotes > Bacteria > Enterobacteria > Enterobacter)
Projected from a reference pathway through KEGG orthologs, so not all of it need apply to this organism.

Reactions:
di-trans,poly-cis-Undecaprenyl diphosphate => di-trans,poly-cis-Undecaprenyl phosphate. di-trans,poly-cis-Undecaprenyl diphosphate + H2O <=> di-trans,poly-cis-Undecaprenyl phosphate + Orthophosphate (R05627, EC 3.6.1.27). Catalysed by undecaprenyl-diphosphatase: BH714_20590; undecaprenyl-diphosphatase: BH714_03115.
UDP-N-acetyl-D-glucosamine + di-trans,poly-cis-Undecaprenyl phosphate => N-Acetyl-alpha-D-glucosaminyl-diphospho-ditrans,octacis-undecaprenol. UDP-N-acetyl-D-glucosamine + di-trans,poly-cis-Undecaprenyl phosphate <=> N-Acetyl-alpha-D-glucosaminyl-diphospho-ditrans,octacis-undecaprenol + UMP (R12859, EC 2.7.8.33). Catalysed by UDP-GlcNAc:undecaprenyl-phosphate/decaprenyl-phosphate GlcNAc-1-phosphate transferase: BH714_23030.
UDP-N-acetyl-alpha-D-glucosamine => UDP-2-acetamido-4-dehydro-2,6-dideoxyglucose. UDP-N-acetyl-alpha-D-glucosamine <=> UDP-2-acetamido-4-dehydro-2,6-dideoxyglucose + H2O (R10266, EC 4.2.1.135). Catalysed by UDP-N-acetylglucosamine 4,6-dehydratase: BH714_10890.

Name of this pathway: Teichoic acid biosynthesis - Enterobacter ludwigii EN-119
KEGG pathway elg00552
Class: Metabolism > Glycan biosynthesis and metabolism
